# Biosynthesis of secondary metabolites - Nocardia arthritidis (part 3 of 4)
KEGG pathway nah01110
Organism: Nocardia arthritidis (Prokaryotes > Bacteria > Actinomycetota > Nocardia)
Genes are placed on KEGG's reference pathway by orthology. The organism may not use every step.
Only part of this genome's gene assignments is listed here.

Further reactions:
- Ultra-long-chain di-unsaturated trans-2-enoyl-[acyl-carrier protein] <=> Ultra-long-chain di-unsaturated acyl-[acyl-carrier protein]. Ultra-long-chain di-unsaturated acyl-[acyl-carrier protein] + NAD+ <=> Ultra-long-chain di-unsaturated trans-2-enoyl-[acyl-carrier protein] + NADH + H+ (R13273, EC 1.3.1.118). Catalysed by meromycolic acid enoyl-[acyl-carrier protein] reductase: fabI.
- Propanoyl-CoA + Malonyl-CoA <=> 3,5,7,9,11,13,15,17,19-Nonaoxo-henicosanoyl-[acp]. Propanoyl-CoA + 9 Malonyl-CoA + Acyl-carrier protein <=> 3,5,7,9,11,13,15,17,19-Nonaoxo-henicosanoyl-[acp] + 9 CO2 + 9 CoA (R06644, EC 2.3.1.-). Catalysed by minimal PKS ketosynthase (KS/KS alpha): F5544_10735, F5544_17020, F5544_31065; minimal PKS chain-length factor (CLF/KS beta): F5544_10730, F5544_17025, F5544_31060.
- 7,9,12-Decaketide intermediate 6 <=> 12-Deoxyaklanonic acid (R09326). Catalysed by cyclase: F5544_10720, F5544_17035.
- Acetyl-CoA <=> Malonyl-CoA. ATP + Acetyl-CoA + HCO3- <=> ADP + Orthophosphate + Malonyl-CoA (R00742, EC 6.4.1.2). Catalysed by acetyl-CoA/propionyl-CoA/long-chain acyl-CoA carboxylase, biotin carboxylase, biotin carboxyl carrier protein: F5544_06770, F5544_38650; acetyl-CoA/propionyl-CoA carboxylase carboxyl transferase subunit: F5544_14425.
- Acetaldehyde <=> Acetate. Acetaldehyde + NAD+ + H2O <=> Acetate + NADH + H+ (R00710, EC 1.2.1.3). Catalysed by aldehyde dehydrogenase (NAD+): F5544_44145.
- Acetate <=> Acetyl-CoA. ATP + Acetate + CoA <=> AMP + Diphosphate + Acetyl-CoA (R00235, EC 6.2.1.1). Catalysed by acetyl-CoA synthetase: acs (F5544_01955), acs (F5544_15515), F5544_33820.
- Propanoyl-CoA + Acetyl-CoA <=> 2-Methylacetoacetyl-CoA. Propanoyl-CoA + Acetyl-CoA <=> CoA + 2-Methylacetoacetyl-CoA (R00927, EC 2.3.1.16). Catalysed by acetyl-CoA acyltransferase: F5544_06175, F5544_21860, F5544_36985, F5544_44535.
- cis-beta-D-Glucosyl-2-hydroxycinnamate <=> cis-2-Hydroxycinnamate. cis-beta-D-Glucosyl-2-hydroxycinnamate + H2O <=> cis-2-Hydroxycinnamate + D-Glucose (R04998, EC 3.2.1.21). Catalysed by beta-glucosidase: F5544_11135; beta-glucosidase: F5544_17530, F5544_21245, F5544_24645, F5544_31020, F5544_42395.
- 3-Hydroxyhexadeca-4,6,8,10,12,14-hexaenoyl-[acp] <=> 1,3,5,7,9,11,13-Pentadecaheptaene. 3-Hydroxyhexadeca-4,6,8,10,12,14-hexaenoyl-[acp] <=> 1,3,5,7,9,11,13-Pentadecaheptaene + CO2 + Acyl-carrier protein (R11436). Catalysed by enediyne core biosynthesis thioesterase: F5544_22910.
- Malonyl-CoA <=> Dodecanoyl-[acyl-carrier protein]. Malonyl-CoA + Acetyl-CoA <=> Dodecanoyl-[acyl-carrier protein] (R11671). Catalysed by 3-oxoacyl-[acyl-carrier protein] reductase: F5544_02720, F5544_10700, F5544_10775, F5544_18395, F5544_18605, F5544_20065, F5544_21630, F5544_23625, F5544_23835, F5544_26065, F5544_26440, F5544_29565, F5544_30825, F5544_33155, F5544_39770, F5544_44050; [acyl-carrier-protein] S-malonyltransferase: F5544_14410, F5544_17395, F5544_18600, F5544_22565, F5544_31980.
- L-Aspartate <=> Oxaloacetate. L-Aspartate + 2-Oxoglutarate <=> Oxaloacetate + L-Glutamate (R00355, EC 2.6.1.1). Catalysed by aspartate aminotransferase: F5544_23995; aspartate aminotransferase: F5544_09880.
- Phosphoenolpyruvate + Glycerone <=> Pyruvate + Glycerone phosphate (R01012, EC 2.7.1.121). Catalysed by phosphoenolpyruvate---glycerone phosphotransferase subunit DhaK: dhaK (F5544_37520).
- 3-(O-Geranylgeranyl)-sn-glycerol 1-phosphate <=> 2,3-Bis-(O-geranylgeranyl)-sn-glycerol 1-phosphate. Geranylgeranyl diphosphate + 3-(O-Geranylgeranyl)-sn-glycerol 1-phosphate <=> Diphosphate + 2,3-Bis-(O-geranylgeranyl)-sn-glycerol 1-phosphate (R04520, EC 2.5.1.42). Catalysed by geranylgeranylglycerol-phosphate geranylgeranyltransferase: F5544_21415.
- Pyruvate <=> Phosphoenolpyruvate. ATP + Pyruvate + H2O <=> AMP + Phosphoenolpyruvate + Orthophosphate (R00199, EC 2.7.9.2). Catalysed by pyruvate, water dikinase: F5544_23250, ppsA (F5544_23255), F5544_30085.
- Pyruvate <=> Phosphoenolpyruvate. ATP + Pyruvate <=> ADP + Phosphoenolpyruvate (R00200, EC 2.7.1.40). Catalysed by pyruvate kinase: pyk (F5544_15970).
- Pyruvate <=> Acetyl-CoA. Pyruvate + CoA + NAD+ <=> Acetyl-CoA + CO2 + NADH + H+ (R00209, EC 1.2.1.104). Catalysed by pyruvate dehydrogenase E1 component subunit alpha: pdhA (F5544_18905); pyruvate dehydrogenase E1 component subunit beta: F5544_18900; pyruvate dehydrogenase E1 component: aceE (F5544_14400), F5544_18325; dihydrolipoyl dehydrogenase: lpdA; pyruvate dehydrogenase E2 component (dihydrolipoyllysine-residue acetyltransferase): sucB (F5544_14860), F5544_18895.
- Pyruvate <=> Acetyl-CoA. 2 Reduced ferredoxin + Acetyl-CoA + CO2 + 2 H+ <=> 2 Oxidized ferredoxin + Pyruvate + CoA (R01196, EC 1.2.7.11). Catalysed by 2-oxoglutarate/2-oxoacid ferredoxin oxidoreductase subunit alpha: F5544_28135; 2-oxoglutarate/2-oxoacid ferredoxin oxidoreductase subunit beta: F5544_28140.
- Oxaloacetate <=> Phosphoenolpyruvate. GTP + Oxaloacetate <=> GDP + Phosphoenolpyruvate + CO2 (R00431, EC 4.1.1.32). Catalysed by phosphoenolpyruvate carboxykinase (GTP): F5544_33540, F5544_44170.
- Oxaloacetate <=> Phosphoenolpyruvate. ITP + Oxaloacetate <=> IDP + Phosphoenolpyruvate + CO2 (R00726, EC 4.1.1.32). Catalysed by phosphoenolpyruvate carboxykinase (GTP): F5544_33540, F5544_44170.
- Sinapyl alcohol <=> Syringyl lignin (R03919, EC 1.11.1.21). Catalysed by catalase-peroxidase: katG (F5544_33355).
- 3,4-Dihydroxy-L-phenylalanine <=> Dopamine. 3,4-Dihydroxy-L-phenylalanine <=> Dopamine + CO2 (R02080, EC 4.1.1.28). Catalysed by aromatic-L-amino-acid/L-tryptophan decarboxylase: F5544_09000, F5544_17480.
- Dopamine <=> 3,4-Dihydroxyphenylacetaldehyde. Dopamine + H2O + Oxygen <=> 3,4-Dihydroxyphenylacetaldehyde + Ammonia + Hydrogen peroxide (R04300, EC 1.4.3.4). Catalysed by monoamine oxidase: F5544_23455, F5544_24895, F5544_35520, F5544_37160.
- (S)-4-Hydroxymandelate <=> 4-Hydroxyphenylglyoxylate. (S)-4-Hydroxymandelate + Oxygen <=> 4-Hydroxyphenylglyoxylate + Hydrogen peroxide (R06633, EC 1.1.3.46). Catalysed by 4-hydroxymandelate oxidase: F5544_09030, F5544_26845.
- L-Tyrosine <=> 3-(4-Hydroxyphenyl)pyruvate. L-Tyrosine + 2-Oxoglutarate <=> 3-(4-Hydroxyphenyl)pyruvate + L-Glutamate (R00734, EC 2.6.1.1, 2.6.1.9). Catalysed by aspartate aminotransferase: F5544_23995; histidinol-phosphate aminotransferase: hisC, F5544_14520, F5544_15860, F5544_21405, F5544_24260, F5544_44445; aspartate aminotransferase: F5544_09880.
- L-Tyrosine <=> Tyramine. L-Tyrosine <=> Tyramine + CO2 (R00736, EC 4.1.1.28). Catalysed by aromatic-L-amino-acid/L-tryptophan decarboxylase: F5544_09000, F5544_17480.
- L-Tyrosine <=> 3,4-Dihydroxy-L-phenylalanine. L-Tyrosine + Hydrogen peroxide <=> 3,4-Dihydroxy-L-phenylalanine + H2O (R12611, EC 1.11.2.6). Catalysed by L-tyrosine peroxygenase: F5544_09850.
- Coniferyl alcohol <=> Guaiacyl lignin (R02596, EC 1.11.1.21). Catalysed by catalase-peroxidase: katG.
- 4-Coumaryl alcohol <=> p-Hydroxyphenyl lignin (R04007, EC 1.11.1.21). Catalysed by catalase-peroxidase: katG.
- all-trans-Neurosporene <=> beta-Zeacarotene (R04801, EC 5.5.1.19). Catalysed by lycopene beta-cyclase: F5544_04805, F5544_27405.
- Isopentenyl diphosphate + Geranyl diphosphate <=> 2-cis,6-trans-Farnesyl diphosphate. Geranyl diphosphate + Isopentenyl diphosphate <=> 2-cis,6-trans-Farnesyl diphosphate + Diphosphate (R08528, EC 2.5.1.68). Catalysed by short-chain Z-isoprenyl diphosphate synthase: F5544_38445.
- Dimethylallyl diphosphate <=> tRNA containing 6-isopentenyladenosine. Dimethylallyl diphosphate + tRNA adenine <=> Diphosphate + tRNA containing 6-isopentenyladenosine (R01122, EC 2.5.1.75). Catalysed by tRNA dimethylallyltransferase: miaA (F5544_30150).
- Dimethylallyl diphosphate <=> 1-Hydroxy-2-methyl-2-butenyl 4-diphosphate. Dimethylallyl diphosphate + 2 Oxidized ferredoxin + H2O <=> 1-Hydroxy-2-methyl-2-butenyl 4-diphosphate + 2 Reduced ferredoxin + 2 H+ (R08210, EC 1.17.7.4). Catalysed by 4-hydroxy-3-methylbut-2-en-1-yl diphosphate reductase: F5544_38295.
- Menaquinone <=> Menaquinol. Menaquinone + H+ + NADH <=> Menaquinol + NAD+ (R02964, EC 1.6.5.2). Catalysed by NAD(P)H dehydrogenase (quinone): F5544_17555; NAD(P)H dehydrogenase (quinone): F5544_19475, F5544_41920.
- 6-Amino-6-deoxyfutalosine <=> Futalosine. 6-Amino-6-deoxyfutalosine + H2O <=> Futalosine + Ammonia (R10695, EC 3.5.4.40). Catalysed by aminodeoxyfutalosine deaminase: F5544_06340, F5544_22955.
- Phenazine-1-carboxylate <=> 1-Hydroxyphenazine. Phenazine-1-carboxylate + NADH + Oxygen + H+ <=> 1-Hydroxyphenazine + NAD+ + CO2 + H2O (R11578, EC 1.14.13.218). Catalysed by 5-methylphenazine-1-carboxylate 1-monooxygenase: F5544_05600, F5544_12955.
- 2,3-Dihydroxybenzoate <=> Enterochelin. 6 ATP + 3 2,3-Dihydroxybenzoate + 3 L-Serine <=> Enterochelin + 6 AMP + 6 Diphosphate (R07644, EC 6.3.2.14). Catalysed by enterobactin synthetase component D / holo-[acyl-carrier protein] synthase: F5544_32325; L-serine---[L-seryl-carrier protein] ligase: F5544_36665.
- Isochorismate <=> Salicylate. Isochorismate <=> Salicylate + Pyruvate (R06602, EC 4.2.99.21). Catalysed by salicylate synthetase: F5544_03425.
- Phylloquinol <=> Phylloquinone. Phylloquinone + NADH + H+ <=> Phylloquinol + NAD+ (R03816, EC 1.6.5.2). Catalysed by NAD(P)H dehydrogenase (quinone): F5544_17555; NAD(P)H dehydrogenase (quinone): F5544_19475, F5544_41920.
- L-Valine <=> 3-Methyl-2-oxobutanoic acid. L-Valine + Pyruvate <=> 3-Methyl-2-oxobutanoic acid + L-Alanine (R01215, EC 2.6.1.66). Catalysed by alanine-synthesizing transaminase: F5544_43045.
- L-Histidine <=> Histamine. L-Histidine <=> Histamine + CO2 (R01167, EC 4.1.1.22). Catalysed by histidine decarboxylase: F5544_38485.
- 2-Oxoglutarate <=> Succinyl-CoA. 2 Reduced ferredoxin + Succinyl-CoA + CO2 + 2 H+ <=> 2 Oxidized ferredoxin + 2-Oxoglutarate + CoA (R01197, EC 1.2.7.11, 1.2.7.3). Catalysed by 2-oxoglutarate/2-oxoacid ferredoxin oxidoreductase subunit alpha: F5544_28135; 2-oxoglutarate/2-oxoacid ferredoxin oxidoreductase subunit beta: F5544_28140.
- 2-Oxoglutarate <=> Succinyl-CoA. 2-Oxoglutarate + CoA + NAD+ <=> Succinyl-CoA + CO2 + NADH + H+ (R08549, EC 1.2.1.105). Catalysed by dihydrolipoyl dehydrogenase: lpdA; multifunctional 2-oxoglutarate metabolism enzyme: F5544_37475.
- L-Glutamate <=> 2-Oxoglutarate. 2 L-Glutamate + NADP+ <=> L-Glutamine + 2-Oxoglutarate + NADPH + H+ (R00114, EC 1.4.1.13). Catalysed by glutamate synthase (NADPH) large chain: gltB (F5544_00365); glutamate synthase (NADPH) small chain: gltD (F5544_00370).
- L-Glutamate <=> L-Glutamyl 5-phosphate. ATP + L-Glutamate <=> ADP + L-Glutamyl 5-phosphate (R00239, EC 2.7.2.11). Catalysed by glutamate 5-kinase: F5544_11630.
- L-Glutamate <=> N-Acetyl-L-glutamate. Acetyl-CoA + L-Glutamate <=> CoA + N-Acetyl-L-glutamate (R00259, EC 2.3.1.1). Catalysed by amino-acid N-acetyltransferase: F5544_31580; glutamate N-acetyltransferase / amino-acid N-acetyltransferase: argJ (F5544_16630); N-acetylglutamate synthase: F5544_42185.
- N-Acetyl-L-glutamate <=> N-Acetyl-L-glutamate 5-phosphate. ATP + N-Acetyl-L-glutamate <=> ADP + N-Acetyl-L-glutamate 5-phosphate (R02649, EC 2.7.2.8). Catalysed by acetylglutamate kinase: argB (F5544_16635).
- L-Glutamate + L-Aspartate 4-semialdehyde <=> 2-Oxoglutarate + L-2,4-Diaminobutanoate (R06977, EC 2.6.1.76). Catalysed by diaminobutyrate-2-oxoglutarate transaminase: ectB (F5544_23690), F5544_31170.
- Links L-2,4-Diaminobutanoate and 1,3-Diaminopropane. L-2,4-Diaminobutanoate <=> 1,3-Diaminopropane + CO2 (R07650, EC 4.1.1.86). Catalysed by L-2,4-diaminobutyrate decarboxylase: F5544_31165.
- Uroporphyrinogen I <=> Coproporphyrinogen I. Uroporphyrinogen I <=> Coproporphyrinogen I + 4 CO2 (R04972, EC 4.1.1.37). Catalysed by uroporphyrinogen decarboxylase: hemE.
- Coproporphyrinogen III <=> Coproporphyrin III. Coproporphyrinogen III + 3 Oxygen <=> Coproporphyrin III + 3 Hydrogen peroxide (R04178, EC 1.3.3.15). Catalysed by protoporphyrinogen/coproporphyrinogen III oxidase: F5544_29320.
- Protoporphyrin <=> Magnesium protoporphyrin. ATP + Protoporphyrin + Magnesium cation + H2O <=> ADP + Orthophosphate + Magnesium protoporphyrin + 2 H+ (R03877, EC 6.6.1.1). Catalysed by magnesium chelatase subunit D: F5544_32595.
- Heme <=> Heme O. Heme + H2O + trans,trans-Farnesyl diphosphate <=> Heme O + Diphosphate (R07411, EC 2.5.1.141). Catalysed by heme o synthase: F5544_27580.
- Heme O <=> Heme A. Heme O + H2O + 2 Acceptor <=> Heme A + 2 Reduced acceptor (R07412, EC 1.17.99.9). Catalysed by heme a synthase: F5544_27525.
- Heme <=> Biliverdin. Heme + 6 Reduced ferredoxin + 3 Oxygen + 6 H+ <=> Biliverdin + Fe2+ + CO + 6 Oxidized ferredoxin + 3 H2O (R11579, EC 1.14.15.20). Catalysed by heme oxygenase (biliverdin-producing, ferredoxin): F5544_20470.
- Heme <=> Biliverdin-IX-delta. Heme + 3 Reduced acceptor + 3 Oxygen <=> Biliverdin-IX-delta + CO + Fe2+ + 3 Acceptor + 3 H2O (R11816, EC 1.14.99.58). Catalysed by heme oxygenase (biliverdin-IX-beta and delta-forming): F5544_22280.
- 3-Phospho-D-glycerate <=> 3-Phospho-D-glyceroyl phosphate. ATP + 3-Phospho-D-glycerate <=> ADP + 3-Phospho-D-glyceroyl phosphate (R01512, EC 2.7.2.3). Catalysed by phosphoglycerate kinase: pgk (F5544_27705).
- 3-Phospho-D-glycerate <=> 3-Phosphonooxypyruvate. 3-Phospho-D-glycerate + NAD+ <=> 3-Phosphonooxypyruvate + NADH + H+ (R01513, EC 1.1.1.95). Catalysed by D-3-phosphoglycerate dehydrogenase / 2-oxoglutarate reductase: F5544_34320.
- L-Serine <=> Pyruvate. L-Serine <=> Pyruvate + Ammonia (R00220, EC 4.3.1.17, 4.3.1.19). Catalysed by L-serine dehydratase: F5544_24830; threonine dehydratase: F5544_11105, F5544_11130, F5544_12035, ilvA (F5544_15580), F5544_16810.
- L-Serine <=> O-Phospho-L-serine. O-Phospho-L-serine + H2O <=> L-Serine + Orthophosphate (R00582, EC 3.1.3.3). Catalysed by phosphoserine phosphatase: F5544_04070, serB (F5544_34860).
- O-Phospho-L-serine <=> 3-Phosphonooxypyruvate. O-Phospho-L-serine + 2-Oxoglutarate <=> 3-Phosphonooxypyruvate + L-Glutamate (R04173, EC 2.6.1.52). Catalysed by phosphoserine aminotransferase: F5544_03620.
- L-Serine <=> L-Cysteine. L-Serine + Hydrogen sulfide <=> L-Cysteine + H2O (R00891, EC 4.2.1.22). Catalysed by cystathionine beta-synthase: F5544_38915, F5544_39365.
- L-Serine <=> L-Cystathionine. L-Serine + L-Homocysteine <=> L-Cystathionine + H2O (R01290, EC 4.2.1.22). Catalysed by cystathionine beta-synthase: F5544_38915, F5544_39365.
- L-Homocysteine <=> L-Methionine. 5-Methyltetrahydrofolate + L-Homocysteine <=> Tetrahydrofolate + L-Methionine (R00946, EC 2.1.1.13). Catalysed by 5-methyltetrahydrofolate--homocysteine methyltransferase: F5544_26780, F5544_26785.
- 2-(2'-Methylthio)ethylmalic acid <=> 3-(2'-Methylthio)ethylmalic acid (R08620, EC 4.2.1.170). Catalysed by 3-isopropylmalate/(R)-2-methylmalate dehydratase large subunit: leuC.
- 2-Oxo-5-methylthiopentanoic acid <=> Homomethionine. 2-Oxo-5-methylthiopentanoic acid + L-Amino acid <=> Homomethionine + 2-Oxo acid (R08622, EC 2.6.1.-). Catalysed by branched-chain amino acid aminotransferase: F5544_10515, F5544_14885.
- L-Homocysteine <=> L-Methionine. 5-Methyltetrahydropteroyltri-L-glutamate + L-Homocysteine <=> Tetrahydropteroyltri-L-glutamate + L-Methionine (R04405, EC 2.1.1.14). Catalysed by 5-methyltetrahydropteroyltriglutamate--homocysteine methyltransferase: metE (F5544_34105), metE (F5544_41660).
- D-Glycerate <=> 2-Phospho-D-glycerate. D-Glycerate + ATP <=> 2-Phospho-D-glycerate + ADP (R08572, EC 2.7.1.165). Catalysed by glycerate 2-kinase: F5544_19220, F5544_25185, F5544_44380.
- 2-Phospho-D-glycerate <=> Phosphoenolpyruvate. 2-Phospho-D-glycerate <=> Phosphoenolpyruvate + H2O (R00658, EC 4.2.1.11). Catalysed by enolase 1/2/3: F5544_39320.
- 2-Phospho-D-glycerate <=> 3-Phospho-D-glycerate (R01518, EC 5.4.2.11). Catalysed by 2,3-bisphosphoglycerate-dependent phosphoglycerate mutase: F5544_41450.
- Ammonia <=> L-Glutamine. L-Glutamine + H2O <=> L-Glutamate + Ammonia (R00256, EC 3.5.1.2, 6.3.5.5). Catalysed by glutaminase: glsA (F5544_29350); carbamoyl-phosphate synthase large subunit: carB; carbamoyl-phosphate synthase small subunit: carA; phosphoribosylformylglycinamidine synthase subunit PurQ / glutaminase: purQ (F5544_03100).
- L-Proline <=> (S)-1-Pyrroline-5-carboxylate. L-Proline + NAD+ <=> (S)-1-Pyrroline-5-carboxylate + NADH + H+ (R01248, EC 1.5.1.2). Catalysed by pyrroline-5-carboxylate reductase: F5544_41365.
- L-Proline <=> (S)-1-Pyrroline-5-carboxylate. L-Proline + NADP+ <=> (S)-1-Pyrroline-5-carboxylate + NADPH + H+ (R01251, EC 1.5.1.2). Catalysed by pyrroline-5-carboxylate reductase: F5544_41365.
- L-Proline <=> (S)-1-Pyrroline-5-carboxylate. L-Proline + Quinone <=> (S)-1-Pyrroline-5-carboxylate + Hydroquinone (R01253, EC 1.5.5.2). Catalysed by proline dehydrogenase: F5544_19515.
- ATP + Glycerol <=> ADP + sn-Glycerol 3-phosphate (R00847, EC 2.7.1.30). Catalysed by glycerol kinase: glpK (F5544_06565), glpK (F5544_08430), glpK (F5544_08445).
- Links sn-Glycerol 3-phosphate and Glycerol. sn-Glycerol 3-phosphate + H2O <=> Glycerol + Orthophosphate (R00841, EC 3.1.3.21). Catalysed by glycerol-1-phosphatase: F5544_17055.
- Links 1-Acylglycerol and Glycerol. 1-Acylglycerol + H2O <=> Glycerol + Fatty acid (R01351, EC 3.1.1.23). Catalysed by acylglycerol lipase: F5544_14735.
- Links D-Glyceraldehyde and D-Glycerate. D-Glyceraldehyde + NAD+ + H2O <=> D-Glycerate + NADH + H+ (R01752, EC 1.2.1.3). Catalysed by aldehyde dehydrogenase (NAD+): F5544_44145.
- Links Triacylglycerol and 1,2-Diacyl-sn-glycerol. Triacylglycerol + H2O <=> 1,2-Diacyl-sn-glycerol + Fatty acid (R02250, EC 3.1.1.3). Catalysed by triacylglycerol lipase: F5544_02340, F5544_04815, F5544_08770, F5544_08960, F5544_12985, F5544_17470, F5544_30700, F5544_31315, F5544_31815, F5544_32110.
- CDP-diacylglycerol <=> Phosphatidylserine. CDP-diacylglycerol + L-Serine <=> CMP + Phosphatidylserine (R01800, EC 2.7.8.8). Catalysed by CDP-diacylglycerol---serine O-phosphatidyltransferase: F5544_42065.
- Phosphatidylserine <=> Phosphatidylethanolamine. Phosphatidylserine <=> Phosphatidylethanolamine + CO2 (R02055, EC 4.1.1.65). Catalysed by phosphatidylserine decarboxylase: F5544_42070.
- Phosphatidate <=> CDP-diacylglycerol. CTP + Phosphatidate <=> Diphosphate + CDP-diacylglycerol (R01799, EC 2.7.7.41). Catalysed by phosphatidate cytidylyltransferase: F5544_33625.
- Phosphatidate <=> 1-Acyl-sn-glycerol 3-phosphate. Phosphatidate + CoA <=> 1-Acyl-sn-glycerol 3-phosphate + Acyl-CoA (R02241, EC 2.3.1.51). Catalysed by 1-acyl-sn-glycerol-3-phosphate acyltransferase: F5544_14990, F5544_39520.
- Phosphatidylcholine <=> 1,2-Diacyl-sn-glycerol. Phosphatidylcholine + H2O <=> 1,2-Diacyl-sn-glycerol + Choline phosphate (R01312, EC 3.1.4.3). Catalysed by phospholipase C: F5544_16165, F5544_17370, F5544_19780, F5544_24975, F5544_25330.
- 1,2-Diacyl-sn-glycerol <=> Phosphatidate. ATP + 1,2-Diacyl-sn-glycerol <=> ADP + Phosphatidate (R02240, EC 2.7.1.107). Catalysed by diacylglycerol kinase (ATP): F5544_11565, F5544_14105.
- Links Triacylglycerol and 1,2-Diacyl-sn-glycerol. Triacylglycerol + CoA <=> 1,2-Diacyl-sn-glycerol + Acyl-CoA (R02251, EC 2.3.1.20). Catalysed by wax synthase / diacylglycerol O-acyltransferase: F5544_13305, F5544_23350, F5544_26465, F5544_36975, F5544_44815; diacylglycerol O-acyltransferase / trehalose O-mycolyltransferase / mycolyltransferase Ag85: F5544_00560, F5544_00810, F5544_00815, F5544_00820, F5544_00825, F5544_01125, F5544_04225, F5544_04745, F5544_04810, F5544_19895, F5544_21155, F5544_30120, F5544_31075, F5544_36655, F5544_39405.
- Phosphatidylethanolamine <=> 1,2-Diacyl-sn-glycerol. Phosphatidylethanolamine + H2O <=> 1,2-Diacyl-sn-glycerol + Ethanolamine phosphate (R02052, EC 3.1.4.3). Catalysed by phospholipase C: F5544_16165, F5544_17370, F5544_19780, F5544_24975, F5544_25330.
- Phosphatidylethanolamine <=> Phosphatidyl-N-methylethanolamine. S-Adenosyl-L-methionine + Phosphatidylethanolamine <=> S-Adenosyl-L-homocysteine + Phosphatidyl-N-methylethanolamine (R02056, EC 2.1.1.17). Catalysed by phosphatidylethanolamine/phosphatidyl-N-methylethanolamine N-methyltransferase: F5544_25345.
- Phosphatidyl-N-methylethanolamine <=> Phosphatidyl-N-dimethylethanolamine. S-Adenosyl-L-methionine + Phosphatidyl-N-methylethanolamine <=> S-Adenosyl-L-homocysteine + Phosphatidyl-N-dimethylethanolamine (R03424, EC 2.1.1.71). Catalysed by phosphatidylethanolamine/phosphatidyl-N-methylethanolamine N-methyltransferase: F5544_25345.
- Phosphatidyl-N-dimethylethanolamine <=> Phosphatidylcholine. S-Adenosyl-L-methionine + Phosphatidyl-N-dimethylethanolamine <=> S-Adenosyl-L-homocysteine + Phosphatidylcholine (R01320, EC 2.1.1.71). Catalysed by phosphatidylethanolamine/phosphatidyl-N-methylethanolamine N-methyltransferase: F5544_25345.
- ADP <=> ATP. ATP + NDP <=> ADP + Nucleoside triphosphate (R00331, EC 2.7.4.6). Catalysed by nucleoside-diphosphate kinase: F5544_11600.
- L-Glutamate 5-semialdehyde <=> L-Glutamyl 5-phosphate. L-Glutamate 5-semialdehyde + Orthophosphate + NADP+ <=> L-Glutamyl 5-phosphate + NADPH + H+ (R03313, EC 1.2.1.41). Catalysed by glutamate-5-semialdehyde dehydrogenase: F5544_11795.
- N-Acetyl-L-glutamate 5-semialdehyde <=> N-Acetyl-L-glutamate 5-phosphate. N-Acetyl-L-glutamate 5-semialdehyde + Orthophosphate + NADP+ <=> N-Acetyl-L-glutamate 5-phosphate + NADPH + H+ (R03443, EC 1.2.1.38). Catalysed by N-acetyl-gamma-glutamyl-phosphate reductase: F5544_16625.
- L-Ornithine <=> Putrescine. L-Ornithine <=> Putrescine + CO2 (R00670, EC 4.1.1.17). Catalysed by ornithine decarboxylase: F5544_29710, F5544_30620.
- S-Adenosylmethioninamine + Putrescine <=> Spermidine. S-Adenosylmethioninamine + Putrescine <=> 5'-Methylthioadenosine + Spermidine (R01920, EC 2.5.1.16). Catalysed by spermidine synthase: speD (F5544_29715).
- sn-Glycerol 3-phosphate <=> Glycerone phosphate. sn-Glycerol 3-phosphate + NAD+ <=> Glycerone phosphate + NADH + H+ (R00842, EC 1.1.1.94). Catalysed by glycerol-3-phosphate dehydrogenase (NAD(P)+): F5544_34230.
- sn-Glycerol 3-phosphate <=> Glycerone phosphate. sn-Glycerol 3-phosphate + NADP+ <=> Glycerone phosphate + NADPH + H+ (R00844, EC 1.1.1.94). Catalysed by glycerol-3-phosphate dehydrogenase (NAD(P)+): F5544_34230.
- sn-Glycerol 3-phosphate <=> Glycerone phosphate. sn-Glycerol 3-phosphate + FAD <=> Glycerone phosphate + FADH2 (R00848, EC 1.1.5.3). Catalysed by glycerol-3-phosphate dehydrogenase: F5544_06570, F5544_08425, F5544_11550.
- sn-Glycerol 3-phosphate <=> 1-Acyl-sn-glycerol 3-phosphate. sn-Glycerol 3-phosphate + Acyl-CoA <=> 1-Acyl-sn-glycerol 3-phosphate + CoA (R00851, EC 2.3.1.15). Catalysed by glycerol-3-phosphate O-acyltransferase: F5544_03415.
- D-Ribulose 5-phosphate <=> D-Xylulose 5-phosphate (R01529, EC 5.1.3.1). Catalysed by ribulose-phosphate 3-epimerase: rpe (F5544_27780).
- 2-Polyprenyl-6-methoxy-1,4-benzoquinone <=> 2-Polyprenyl-3-methyl-6-methoxy-1,4-benzoquinone. 2-Polyprenyl-6-methoxy-1,4-benzoquinone + S-Adenosyl-L-methionine <=> 2-Polyprenyl-3-methyl-6-methoxy-1,4-benzoquinone + S-Adenosyl-L-homocysteine (R08774). Catalysed by demethylmenaquinone methyltransferase / 2-methoxy-6-polyprenyl-1,4-benzoquinol methylase: F5544_20675, F5544_41085.
- D-Fructose 6-phosphate <=> D-Fructose 1,6-bisphosphate. ATP + D-Fructose 6-phosphate <=> ADP + D-Fructose 1,6-bisphosphate (R00756, EC 2.7.1.11). Catalysed by 6-phosphofructokinase 2: F5544_23340; ATP-dependent phosphofructokinase / diphosphate-dependent phosphofructokinase: F5544_34575.
- D-Fructose 1,6-bisphosphate <=> Glycerone phosphate + D-Glyceraldehyde 3-phosphate (R01068, EC 4.1.2.13). Catalysed by fructose-bisphosphate aldolase, class II: F5544_41815, fbaA (F5544_42730).
- D-Glyceraldehyde 3-phosphate <=> Glycerone phosphate (R01015, EC 5.3.1.1). Catalysed by triosephosphate isomerase (TIM): F5544_27700.
- D-Glyceraldehyde 3-phosphate <=> 3-Phospho-D-glyceroyl phosphate. D-Glyceraldehyde 3-phosphate + Orthophosphate + NAD+ <=> 3-Phospho-D-glyceroyl phosphate + NADH + H+ (R01061, EC 1.2.1.12). Catalysed by glyceraldehyde 3-phosphate dehydrogenase (phosphorylating): gap (F5544_19085), gap (F5544_27710).
- D-Glyceraldehyde 3-phosphate + D-Fructose 6-phosphate <=> D-Erythrose 4-phosphate + D-Xylulose 5-phosphate. D-Fructose 6-phosphate + D-Glyceraldehyde 3-phosphate <=> D-Erythrose 4-phosphate + D-Xylulose 5-phosphate (R01067, EC 2.2.1.1). Catalysed by transketolase: F5544_27585.
- D-Glyceraldehyde 3-phosphate + Sedoheptulose 7-phosphate <=> D-Xylulose 5-phosphate + D-Ribose 5-phosphate. Sedoheptulose 7-phosphate + D-Glyceraldehyde 3-phosphate <=> D-Ribose 5-phosphate + D-Xylulose 5-phosphate (R01641, EC 2.2.1.1). Catalysed by transketolase: F5544_27585.
- D-Ribose 5-phosphate <=> 5-Phospho-alpha-D-ribose 1-diphosphate. ATP + D-Ribose 5-phosphate <=> AMP + 5-Phospho-alpha-D-ribose 1-diphosphate (R01049, EC 2.7.6.1). Catalysed by ribose-phosphate pyrophosphokinase: F5544_39465.
- D-Ribose 5-phosphate <=> D-Ribulose 5-phosphate (R01056, EC 5.3.1.6). Catalysed by ribose 5-phosphate isomerase B: F5544_11345, F5544_42550.
- D-Glyceraldehyde 3-phosphate + Sedoheptulose 7-phosphate <=> D-Erythrose 4-phosphate + D-Fructose 6-phosphate. Sedoheptulose 7-phosphate + D-Glyceraldehyde 3-phosphate <=> D-Erythrose 4-phosphate + D-Fructose 6-phosphate (R08575, EC 2.2.1.2). Catalysed by transaldolase: tal (F5544_27590), F5544_30070.
- D-Fructose 6-phosphate <=> D-Fructose 1,6-bisphosphate. D-Fructose 1,6-bisphosphate + H2O <=> D-Fructose 6-phosphate + Orthophosphate (R00762, EC 3.1.3.11). Catalysed by fructose-1,6-bisphosphatase II: glpX (F5544_38330).
- D-Fructose 6-phosphate <=> D-Fructose 1,6-bisphosphate. Diphosphate + D-Fructose 6-phosphate <=> Orthophosphate + D-Fructose 1,6-bisphosphate (R00764, EC 2.7.1.90). Catalysed by ATP-dependent phosphofructokinase / diphosphate-dependent phosphofructokinase: F5544_34575.
- 2-Oxoadipate <=> Glutaryl-CoA. 2-Oxoadipate + CoA + NAD+ <=> Glutaryl-CoA + CO2 + NADH + H+ (R01933, EC 1.2.1.-). Catalysed by dihydrolipoyl dehydrogenase: lpdA.
- Glutaryl-CoA <=> Crotonoyl-CoA. Glutaryl-CoA + Electron-transferring flavoprotein <=> Crotonoyl-CoA + Reduced electron-transferring flavoprotein + CO2 (R02488, EC 1.3.8.6). Catalysed by glutaryl-CoA dehydrogenase: F5544_38860.
- Cephalosporin C <=> (7R)-7-(5-Carboxy-5-oxopentanoyl)aminocephalosporinate. Cephalosporin C + H2O + Oxygen <=> (7R)-7-(5-Carboxy-5-oxopentanoyl)aminocephalosporinate + Ammonia + Hydrogen peroxide (R07400, EC 1.4.3.3). Catalysed by D-amino-acid oxidase: F5544_16655, F5544_20745.
- Indole <=> L-Tryptophan. L-Serine + Indole <=> L-Tryptophan + H2O (R00674, EC 4.2.1.20). Catalysed by tryptophan synthase alpha chain: F5544_15945; tryptophan synthase beta chain: trpB; tryptophan synthase beta chain: F5544_14165, F5544_18585.
